One subsystem of allOutput (diCenzo-GC/S_meliloti_pSymA_swapping), a genome-scale metabolic model of an organism or community that the file does not name: 6 reactions and 7 genes.
The model file names no subsystems; reactions are grouped by the subsystem or pathway that their identifiers have in BiGG, VMH, KEGG or MetaCyc, so a group may be only a fragment of its pathway.

reaction | equation | compartment | EC | gene rule | PMID
5-Dehydro-2-deoxy-D-glyconate-6-phosphate | DKHP <=> Glycerone-phosphate + 3-Oxopropanoate | cytosol | 4.1.2.29 | unknown gene | -
myo-Inositol 1-phosphate phosphahydrolase | H2O + Inositol 1-phosphate => H+ + Phosphate + L-Inositol | cytosol | 3.1.3.25 | Annotation_Ak83.CDS.13641 or Annotation_Ak83.CDS.9297 or Annotation_Ak83.CDS.9489 or Annotation_Ak83.CDS.2120 | -
myo-Inositol 4-phosphate phosphahydrolase | H2O + Inositol 4-phosphate => H+ + Phosphate + L-Inositol | cytosol | 3.1.3.25 | Annotation_Ak83.CDS.13641 or Annotation_Ak83.CDS.9297 or Annotation_Ak83.CDS.9489 or Annotation_Ak83.CDS.2120 | -
2,4,6/3,5-Pentahydroxycyclohexanone hydro-lyase | 2-Inosose => H2O + DKDI | cytosol | 4.2.1.44 | Annotation_Ak83.CDS.14491 | -
rxn12147 | H2O + DKDI => H+ + 5-Deoxy glucuronic acid | cytosol | 3.7.1.-, 3.7.1.22 | Annotation_Ak83.CDS.14492 | -
rxn12146 | 5-Deoxy glucuronic acid <=> DKH | cytosol | 5.3.1.- | Annotation_Ak83.CDS.14490 | -

Genes: Annotation_Ak83.CDS.13641, Annotation_Ak83.CDS.9297, Annotation_Ak83.CDS.9489, Annotation_Ak83.CDS.2120, Annotation_Ak83.CDS.14491, Annotation_Ak83.CDS.14490, Annotation_Ak83.CDS.14492

Subsystem: Inositol phosphate metabolism